One subsystem of Lactobacillus sp. HMSC078F07 (Tjmoutinho/Lactobacillus), a genome-scale metabolic model of Lactobacillus sp. HMSC078F07: 8 reactions and 6 genes.
The model file names no subsystems; reactions are grouped by the subsystem or pathway that their identifiers have in BiGG, VMH, KEGG or MetaCyc, so a group may be only a fragment of its pathway.

- 2-Oxoglutarate + N-acetyl-LL-2,6-diaminopimelate <-> L-Glutamate + L-2-Acetamido-6-oxopimelate in the cytosol. Acetyl-L,L-diaminopimelate aminotransferase (EC 2.6.1.-), encoded by 1715181_._3_._peg_._2949 or 1715181_._3_._peg_._835.
- H2O + Acetyl-CoA + tetrahydrodipicolinate <-> CoA + L-2-Acetamido-6-oxopimelate in the cytosol. Acetyl-CoA:L-2,3,4,5-tetrahydrodipicolinate N2-acetyltransferase (EC 2.3.1.89), encoded by 1715181_._3_._peg_._1090.
- H2O + N-acetyl-LL-2,6-diaminopimelate <-> Acetate + LL-2,6-Diaminopimelate in the cytosol. N6-Acetyl-LL-2,6-diaminoheptanedioate amidohydrolase (EC 3.5.1.47), encoded by 1715181_._3_._peg_._1091.
- LL-2,6-Diaminopimelate <-> meso-2,6-Diaminopimelate in the cytosol. LL-2,6-Diaminoheptanedioate 2-epimerase (EC 5.1.1.7), encoded by 1715181_._3_._peg_._824.
- H+ + meso-2,6-Diaminopimelate <-> CO2 + L-Lysine in the cytosol. meso-2,6-diaminoheptanedioate carboxy-lyase (L-lysine-forming) (EC 4.1.1.20), encoded by 1715181_._3_._peg_._1089.
- ATP + meso-2,6-Diaminopimelate + UDP-N-acetylmuramoyl-L-alanyl-D-glutamate -> ADP + Phosphate + H+ + UDP-N-acetylmuramoyl-L-alanyl-D-gamma-glutamyl-meso-2-6-diaminopimelate in the cytosol. UDP-N-acetylmuramoyl-L-alanyl-D-glutamate:(L)-meso-2,6-diaminoheptanedioate gamma-ligase (ADP-forming) (EC 6.3.2.13), no gene assigned.
- ATP + Ala-Ala + UDP-N-acetylmuramoyl-L-alanyl-D-gamma-glutamyl-meso-2-6-diaminopimelate -> ADP + Phosphate + H+ + UDP-N-acetylmuramoyl-L-alanyl-D-glutamyl-6-carboxy-L-lysyl-D-alanyl- D-alanine in the cytosol. UDP-N-acetylmuramoyl-L-alanyl-D-glutamyl-meso-2,6-diaminoheptanedioate:D-alanyl-D-alanine ligase(ADP-forming) (EC 6.3.2.10, 6.3.2.15), no gene assigned.
- L-2-Amino-6-oxopimelate -> H2O + H+ + tetrahydrodipicolinate in the cytosol. rxn03012 (EC 3.5.99.-), no gene assigned.

Genes: 1715181_._3_._peg_._2949, 1715181_._3_._peg_._835, 1715181_._3_._peg_._1090, 1715181_._3_._peg_._824, 1715181_._3_._peg_._1091, 1715181_._3_._peg_._1089

Subsystem: Lysine biosynthesis